Acyl-protein thioesterase 2 (gene LYPLA2, UniProt O95372, HMDBP00066, locus 1p36.11); also called APT-2, LPL-II, LysoPLA II, Lysophospholipase II (part 7 of 9)

Organism: Homo sapiens

Associated metabolites
PC(22:1(13Z)/20:4(5Z,8Z,11Z,13E)-OH(15S)); PC(22:1(13Z)/20:4(5Z,8Z,11Z,14Z)-OH(16R)); PC(22:1(13Z)/20:4(5Z,8Z,11Z,14Z)-OH(17)); PC(22:1(13Z)/20:4(5Z,8Z,11Z,14Z)-OH(18R)); PC(22:1(13Z)/20:4(5Z,8Z,11Z,14Z)-OH(19S)); PC(22:1(13Z)/20:4(5Z,8Z,11Z,14Z)-OH(20)); PC(22:1(13Z)/20:4(6E,8Z,11Z,13E)-2OH(5S,15S)); PC(22:1(13Z)/20:4(6E,8Z,11Z,14Z)+=O(5)); PC(22:1(13Z)/20:4(6E,8Z,11Z,14Z)-OH(5S)); PC(22:1(13Z)/20:4(6Z,8E,10E,14Z)-2OH(5S,12R)); PC(22:1(13Z)/20:4(7E,9E,11Z,13E)-3OH(5S,6R,15S)); PC(22:1(13Z)/20:4(8Z,11Z,14Z,17Z)-2OH(5S,6R)); PC(22:1(13Z)/20:5(5Z,8Z,10E,14Z,17Z)-OH(12)); PC(22:1(13Z)/20:5(5Z,8Z,11Z,14Z,16E)-OH(18)); PC(22:1(13Z)/20:5(5Z,8Z,11Z,14Z,16E)-OH(18R)); PC(22:1(13Z)/20:5(6E,8Z,11Z,14Z,17Z)-OH(5)); PC(22:1(13Z)/20:5(7Z,9Z,11E,13E,17Z)-3OH(5,6,15)); PC(22:1(13Z)/22:5(4Z,7Z,10Z,13Z,19Z)-O(16,17)); PC(22:1(13Z)/22:6(4Z,7Z,10Z,12E,16Z,19Z)-OH(14)); PC(22:1(13Z)/22:6(4Z,7Z,10Z,13E,15E,19Z)-OH(17)); PC(22:1(13Z)/22:6(4Z,7Z,11E,13Z,15E,19Z)-2OH(10S,17)); PC(22:1(13Z)/22:6(4Z,8Z,10Z,13Z,16Z,19Z)-OH(7)); PC(22:1(13Z)/22:6(5Z,7Z,10Z,13Z,16Z,19Z)-OH(4)); PC(22:1(13Z)/22:6(5Z,8E,10Z,13Z,15E,19Z)-2OH(7S, 17S)); PC(22:1(13Z)/5-iso PGF2VI); PC(22:1(13Z)/6 keto-PGF1alpha); PC(22:1(13Z)/LTE4); PC(22:1(13Z)/PGD1); PC(22:1(13Z)/PGD2); PC(22:1(13Z)/PGE1); PC(22:1(13Z)/PGE2); PC(22:1(13Z)/PGF1alpha); PC(22:1(13Z)/PGF2alpha); PC(22:1(13Z)/PGJ2); PC(22:1(13Z)/TXB2); PC(22:2(13Z,16Z)/18:1(12Z)-2OH(9,10)); PC(22:2(13Z,16Z)/18:1(12Z)-O(9S,10R)); PC(22:2(13Z,16Z)/18:1(9Z)-O(12,13)); PC(22:2(13Z,16Z)/18:2(10E,12Z)+=O(9)); PC(22:2(13Z,16Z)/18:2(9Z,11E)+=O(13)); PC(22:2(13Z,16Z)/18:3(10,12,15)-OH(9)); PC(22:2(13Z,16Z)/18:3(9,11,15)-OH(13)); PC(22:2(13Z,16Z)/20:3(5Z,11Z,14Z)-O(8,9)); PC(22:2(13Z,16Z)/20:3(5Z,8Z,11Z)-O(14R,15S)); PC(22:2(13Z,16Z)/20:3(5Z,8Z,14Z)-O(11S,12R)); PC(22:2(13Z,16Z)/20:3(6,8,11)-OH(5)); PC(22:2(13Z,16Z)/20:3(8Z,11Z,14Z)-2OH(5,6)); PC(22:2(13Z,16Z)/20:3(8Z,11Z,14Z)-O(5,6)); PC(22:2(13Z,16Z)/20:4(5E,8Z,12Z,14Z)-OH(11R)); PC(22:2(13Z,16Z)/20:4(5Z,7E,11Z,14Z)-OH(9)); PC(22:2(13Z,16Z)/20:4(5Z,8Z,10E,14Z)-OH(12S)); PC(22:2(13Z,16Z)/20:4(5Z,8Z,11Z,13E)+=O(15)); PC(22:2(13Z,16Z)/20:4(5Z,8Z,11Z,13E)-OH(15S)); PC(22:2(13Z,16Z)/20:4(5Z,8Z,11Z,14Z)-OH(16R)); PC(22:2(13Z,16Z)/20:4(5Z,8Z,11Z,14Z)-OH(17)); PC(22:2(13Z,16Z)/20:4(5Z,8Z,11Z,14Z)-OH(18R)); PC(22:2(13Z,16Z)/20:4(5Z,8Z,11Z,14Z)-OH(19S)); PC(22:2(13Z,16Z)/20:4(5Z,8Z,11Z,14Z)-OH(20)); PC(22:2(13Z,16Z)/20:4(6E,8Z,11Z,13E)-2OH(5S,15S)); PC(22:2(13Z,16Z)/20:4(6E,8Z,11Z,14Z)+=O(5)); PC(22:2(13Z,16Z)/20:4(6E,8Z,11Z,14Z)-OH(5S)); PC(22:2(13Z,16Z)/20:4(6Z,8E,10E,14Z)-2OH(5S,12R)); PC(22:2(13Z,16Z)/20:4(7E,9E,11Z,13E)-3OH(5S,6R,15S)); PC(22:2(13Z,16Z)/20:4(8Z,11Z,14Z,17Z)-2OH(5S,6R)); PC(22:2(13Z,16Z)/20:5(5Z,8Z,10E,14Z,17Z)-OH(12)); PC(22:2(13Z,16Z)/20:5(5Z,8Z,11Z,14Z,16E)-OH(18)); PC(22:2(13Z,16Z)/20:5(5Z,8Z,11Z,14Z,16E)-OH(18R)); PC(22:2(13Z,16Z)/20:5(6E,8Z,11Z,14Z,17Z)-OH(5)); PC(22:2(13Z,16Z)/20:5(7Z,9Z,11E,13E,17Z)-3OH(5,6,15)); PC(22:2(13Z,16Z)/22:5(4Z,7Z,10Z,13Z,19Z)-O(16,17)); PC(22:2(13Z,16Z)/22:6(4Z,7Z,10Z,12E,16Z,19Z)-OH(14)); PC(22:2(13Z,16Z)/22:6(4Z,7Z,10Z,13E,15E,19Z)-OH(17)); PC(22:2(13Z,16Z)/22:6(4Z,7Z,11E,13Z,15E,19Z)-2OH(10S,17)); PC(22:2(13Z,16Z)/22:6(4Z,8Z,10Z,13Z,16Z,19Z)-OH(7)); PC(22:2(13Z,16Z)/22:6(5Z,7Z,10Z,13Z,16Z,19Z)-OH(4)); PC(22:2(13Z,16Z)/22:6(5Z,8E,10Z,13Z,15E,19Z)-2OH(7S, 17S)); PC(22:2(13Z,16Z)/5-iso PGF2VI); PC(22:2(13Z,16Z)/6 keto-PGF1alpha); PC(22:2(13Z,16Z)/LTE4); PC(22:2(13Z,16Z)/PGD1); PC(22:2(13Z,16Z)/PGD2); PC(22:2(13Z,16Z)/PGE1); PC(22:2(13Z,16Z)/PGE2); PC(22:2(13Z,16Z)/PGF1alpha); PC(22:2(13Z,16Z)/PGF2alpha); PC(22:2(13Z,16Z)/PGJ2); PC(22:2(13Z,16Z)/TXB2); PC(22:3(10Z,13Z,16Z)/18:1(12Z)-2OH(9,10)); PC(22:3(10Z,13Z,16Z)/18:1(12Z)-O(9S,10R)); PC(22:3(10Z,13Z,16Z)/18:1(9Z)-O(12,13)); PC(22:3(10Z,13Z,16Z)/18:2(10E,12Z)+=O(9)); PC(22:3(10Z,13Z,16Z)/18:2(9Z,11E)+=O(13)); PC(22:3(10Z,13Z,16Z)/18:3(10,12,15)-OH(9)); PC(22:3(10Z,13Z,16Z)/18:3(9,11,15)-OH(13)); PC(22:3(10Z,13Z,16Z)/20:3(5Z,11Z,14Z)-O(8,9)); PC(22:3(10Z,13Z,16Z)/20:3(5Z,8Z,11Z)-O(14R,15S)); PC(22:3(10Z,13Z,16Z)/20:3(5Z,8Z,14Z)-O(11S,12R)); PC(22:3(10Z,13Z,16Z)/20:3(6,8,11)-OH(5)); PC(22:3(10Z,13Z,16Z)/20:3(8Z,11Z,14Z)-2OH(5,6)); PC(22:3(10Z,13Z,16Z)/20:3(8Z,11Z,14Z)-O(5,6)); PC(22:3(10Z,13Z,16Z)/20:4(5E,8Z,12Z,14Z)-OH(11R)); PC(22:3(10Z,13Z,16Z)/20:4(5Z,7E,11Z,14Z)-OH(9)); PC(22:3(10Z,13Z,16Z)/20:4(5Z,8Z,10E,14Z)-OH(12S)); PC(22:3(10Z,13Z,16Z)/20:4(5Z,8Z,11Z,13E)+=O(15)); PC(22:3(10Z,13Z,16Z)/20:4(5Z,8Z,11Z,13E)-OH(15S)); PC(22:3(10Z,13Z,16Z)/20:4(5Z,8Z,11Z,14Z)-OH(16R)); PC(22:3(10Z,13Z,16Z)/20:4(5Z,8Z,11Z,14Z)-OH(17)); PC(22:3(10Z,13Z,16Z)/20:4(5Z,8Z,11Z,14Z)-OH(18R)); PC(22:3(10Z,13Z,16Z)/20:4(5Z,8Z,11Z,14Z)-OH(19S)); PC(22:3(10Z,13Z,16Z)/20:4(5Z,8Z,11Z,14Z)-OH(20)); PC(22:3(10Z,13Z,16Z)/20:4(6E,8Z,11Z,13E)-2OH(5S,15S)); PC(22:3(10Z,13Z,16Z)/20:4(6E,8Z,11Z,14Z)+=O(5)); PC(22:3(10Z,13Z,16Z)/20:4(6E,8Z,11Z,14Z)-OH(5S)); PC(22:3(10Z,13Z,16Z)/20:4(6Z,8E,10E,14Z)-2OH(5S,12R)); PC(22:3(10Z,13Z,16Z)/20:4(7E,9E,11Z,13E)-3OH(5S,6R,15S)); PC(22:3(10Z,13Z,16Z)/20:4(8Z,11Z,14Z,17Z)-2OH(5S,6R)); PC(22:3(10Z,13Z,16Z)/20:5(5Z,8Z,10E,14Z,17Z)-OH(12)); PC(22:3(10Z,13Z,16Z)/20:5(5Z,8Z,11Z,14Z,16E)-OH(18)); PC(22:3(10Z,13Z,16Z)/20:5(5Z,8Z,11Z,14Z,16E)-OH(18R)); PC(22:3(10Z,13Z,16Z)/20:5(6E,8Z,11Z,14Z,17Z)-OH(5)); PC(22:3(10Z,13Z,16Z)/20:5(7Z,9Z,11E,13E,17Z)-3OH(5,6,15)); PC(22:3(10Z,13Z,16Z)/22:5(4Z,7Z,10Z,13Z,19Z)-O(16,17)); PC(22:3(10Z,13Z,16Z)/22:6(4Z,7Z,10Z,12E,16Z,19Z)-OH(14)); PC(22:3(10Z,13Z,16Z)/22:6(4Z,7Z,10Z,13E,15E,19Z)-OH(17)); PC(22:3(10Z,13Z,16Z)/22:6(4Z,7Z,11E,13Z,15E,19Z)-2OH(10S,17)); PC(22:3(10Z,13Z,16Z)/22:6(4Z,8Z,10Z,13Z,16Z,19Z)-OH(7)); PC(22:3(10Z,13Z,16Z)/22:6(5Z,7Z,10Z,13Z,16Z,19Z)-OH(4)); PC(22:3(10Z,13Z,16Z)/22:6(5Z,8E,10Z,13Z,15E,19Z)-2OH(7S, 17S)); PC(22:3(10Z,13Z,16Z)/5-iso PGF2VI); PC(22:3(10Z,13Z,16Z)/6 keto-PGF1alpha); PC(22:3(10Z,13Z,16Z)/LTE4); PC(22:3(10Z,13Z,16Z)/PGD1); PC(22:3(10Z,13Z,16Z)/PGD2); PC(22:3(10Z,13Z,16Z)/PGE1); PC(22:3(10Z,13Z,16Z)/PGE2); PC(22:3(10Z,13Z,16Z)/PGF1alpha); PC(22:3(10Z,13Z,16Z)/PGF2alpha); PC(22:3(10Z,13Z,16Z)/PGJ2); PC(22:3(10Z,13Z,16Z)/TXB2); PC(22:4(7Z,10Z,13Z,16Z)/18:1(12Z)-2OH(9,10)); PC(22:4(7Z,10Z,13Z,16Z)/18:1(12Z)-O(9S,10R)); PC(22:4(7Z,10Z,13Z,16Z)/18:1(9Z)-O(12,13)); PC(22:4(7Z,10Z,13Z,16Z)/18:2(10E,12Z)+=O(9)); PC(22:4(7Z,10Z,13Z,16Z)/18:2(9Z,11E)+=O(13)); PC(22:4(7Z,10Z,13Z,16Z)/18:3(10,12,15)-OH(9)); PC(22:4(7Z,10Z,13Z,16Z)/18:3(9,11,15)-OH(13)); PC(22:4(7Z,10Z,13Z,16Z)/20:3(5Z,11Z,14Z)-O(8,9)); PC(22:4(7Z,10Z,13Z,16Z)/20:3(5Z,8Z,11Z)-O(14R,15S)); PC(22:4(7Z,10Z,13Z,16Z)/20:3(5Z,8Z,14Z)-O(11S,12R)); PC(22:4(7Z,10Z,13Z,16Z)/20:3(6,8,11)-OH(5)); PC(22:4(7Z,10Z,13Z,16Z)/20:3(8Z,11Z,14Z)-2OH(5,6)); PC(22:4(7Z,10Z,13Z,16Z)/20:3(8Z,11Z,14Z)-O(5,6)); PC(22:4(7Z,10Z,13Z,16Z)/20:4(5E,8Z,12Z,14Z)-OH(11R)); PC(22:4(7Z,10Z,13Z,16Z)/20:4(5Z,7E,11Z,14Z)-OH(9)); PC(22:4(7Z,10Z,13Z,16Z)/20:4(5Z,8Z,10E,14Z)-OH(12S)); PC(22:4(7Z,10Z,13Z,16Z)/20:4(5Z,8Z,11Z,13E)+=O(15)); PC(22:4(7Z,10Z,13Z,16Z)/20:4(5Z,8Z,11Z,13E)-OH(15S)); PC(22:4(7Z,10Z,13Z,16Z)/20:4(5Z,8Z,11Z,14Z)-OH(16R)); PC(22:4(7Z,10Z,13Z,16Z)/20:4(5Z,8Z,11Z,14Z)-OH(17)); PC(22:4(7Z,10Z,13Z,16Z)/20:4(5Z,8Z,11Z,14Z)-OH(18R)); PC(22:4(7Z,10Z,13Z,16Z)/20:4(5Z,8Z,11Z,14Z)-OH(19S)); PC(22:4(7Z,10Z,13Z,16Z)/20:4(5Z,8Z,11Z,14Z)-OH(20)); PC(22:4(7Z,10Z,13Z,16Z)/20:4(6E,8Z,11Z,13E)-2OH(5S,15S)); PC(22:4(7Z,10Z,13Z,16Z)/20:4(6E,8Z,11Z,14Z)+=O(5)); PC(22:4(7Z,10Z,13Z,16Z)/20:4(6E,8Z,11Z,14Z)-OH(5S)); PC(22:4(7Z,10Z,13Z,16Z)/20:4(6Z,8E,10E,14Z)-2OH(5S,12R)); PC(22:4(7Z,10Z,13Z,16Z)/20:4(7E,9E,11Z,13E)-3OH(5S,6R,15S)); PC(22:4(7Z,10Z,13Z,16Z)/20:4(8Z,11Z,14Z,17Z)-2OH(5S,6R)); PC(22:4(7Z,10Z,13Z,16Z)/20:5(5Z,8Z,10E,14Z,17Z)-OH(12)); PC(22:4(7Z,10Z,13Z,16Z)/20:5(5Z,8Z,11Z,14Z,16E)-OH(18)); PC(22:4(7Z,10Z,13Z,16Z)/20:5(5Z,8Z,11Z,14Z,16E)-OH(18R)); PC(22:4(7Z,10Z,13Z,16Z)/20:5(6E,8Z,11Z,14Z,17Z)-OH(5)); PC(22:4(7Z,10Z,13Z,16Z)/20:5(7Z,9Z,11E,13E,17Z)-3OH(5,6,15)); PC(22:4(7Z,10Z,13Z,16Z)/22:5(4Z,7Z,10Z,13Z,19Z)-O(16,17)); PC(22:4(7Z,10Z,13Z,16Z)/22:6(4Z,7Z,10Z,12E,16Z,19Z)-OH(14)); PC(22:4(7Z,10Z,13Z,16Z)/22:6(4Z,7Z,10Z,13E,15E,19Z)-OH(17)); PC(22:4(7Z,10Z,13Z,16Z)/22:6(4Z,7Z,11E,13Z,15E,19Z)-2OH(10S,17)); PC(22:4(7Z,10Z,13Z,16Z)/22:6(4Z,8Z,10Z,13Z,16Z,19Z)-OH(7)); PC(22:4(7Z,10Z,13Z,16Z)/22:6(5Z,7Z,10Z,13Z,16Z,19Z)-OH(4)); PC(22:4(7Z,10Z,13Z,16Z)/22:6(5Z,8E,10Z,13Z,15E,19Z)-2OH(7S, 17S)); PC(22:4(7Z,10Z,13Z,16Z)/5-iso PGF2VI); PC(22:4(7Z,10Z,13Z,16Z)/6 keto-PGF1alpha); PC(22:4(7Z,10Z,13Z,16Z)/LTE4); PC(22:4(7Z,10Z,13Z,16Z)/PGD1); PC(22:4(7Z,10Z,13Z,16Z)/PGD2); PC(22:4(7Z,10Z,13Z,16Z)/PGE1); PC(22:4(7Z,10Z,13Z,16Z)/PGE2); PC(22:4(7Z,10Z,13Z,16Z)/PGF1alpha); PC(22:4(7Z,10Z,13Z,16Z)/PGF2alpha); PC(22:4(7Z,10Z,13Z,16Z)/PGJ2); PC(22:4(7Z,10Z,13Z,16Z)/TXB2); PC(22:5(4Z,7Z,10Z,13Z,16Z)/18:1(12Z)-2OH(9,10)); PC(22:5(4Z,7Z,10Z,13Z,16Z)/18:1(12Z)-O(9S,10R)); PC(22:5(4Z,7Z,10Z,13Z,16Z)/18:1(9Z)-O(12,13)); PC(22:5(4Z,7Z,10Z,13Z,16Z)/18:2(10E,12Z)+=O(9)); PC(22:5(4Z,7Z,10Z,13Z,16Z)/18:2(9Z,11E)+=O(13)); PC(22:5(4Z,7Z,10Z,13Z,16Z)/18:3(10,12,15)-OH(9)); PC(22:5(4Z,7Z,10Z,13Z,16Z)/18:3(9,11,15)-OH(13)); PC(22:5(4Z,7Z,10Z,13Z,16Z)/20:3(5Z,11Z,14Z)-O(8,9)); PC(22:5(4Z,7Z,10Z,13Z,16Z)/20:3(5Z,8Z,11Z)-O(14R,15S)); PC(22:5(4Z,7Z,10Z,13Z,16Z)/20:3(5Z,8Z,14Z)-O(11S,12R)); PC(22:5(4Z,7Z,10Z,13Z,16Z)/20:3(6,8,11)-OH(5)); PC(22:5(4Z,7Z,10Z,13Z,16Z)/20:3(8Z,11Z,14Z)-2OH(5,6)); PC(22:5(4Z,7Z,10Z,13Z,16Z)/20:3(8Z,11Z,14Z)-O(5,6)); PC(22:5(4Z,7Z,10Z,13Z,16Z)/20:4(5E,8Z,12Z,14Z)-OH(11R)); PC(22:5(4Z,7Z,10Z,13Z,16Z)/20:4(5Z,7E,11Z,14Z)-OH(9)); PC(22:5(4Z,7Z,10Z,13Z,16Z)/20:4(5Z,8Z,10E,14Z)-OH(12S)); PC(22:5(4Z,7Z,10Z,13Z,16Z)/20:4(5Z,8Z,11Z,13E)+=O(15)); PC(22:5(4Z,7Z,10Z,13Z,16Z)/20:4(5Z,8Z,11Z,13E)-OH(15S)); PC(22:5(4Z,7Z,10Z,13Z,16Z)/20:4(5Z,8Z,11Z,14Z)-OH(16R)); PC(22:5(4Z,7Z,10Z,13Z,16Z)/20:4(5Z,8Z,11Z,14Z)-OH(17)); PC(22:5(4Z,7Z,10Z,13Z,16Z)/20:4(5Z,8Z,11Z,14Z)-OH(18R)); PC(22:5(4Z,7Z,10Z,13Z,16Z)/20:4(5Z,8Z,11Z,14Z)-OH(19S)); PC(22:5(4Z,7Z,10Z,13Z,16Z)/20:4(5Z,8Z,11Z,14Z)-OH(20)); PC(22:5(4Z,7Z,10Z,13Z,16Z)/20:4(6E,8Z,11Z,13E)-2OH(5S,15S)); PC(22:5(4Z,7Z,10Z,13Z,16Z)/20:4(6E,8Z,11Z,14Z)+=O(5)); PC(22:5(4Z,7Z,10Z,13Z,16Z)/20:4(6E,8Z,11Z,14Z)-OH(5S)); PC(22:5(4Z,7Z,10Z,13Z,16Z)/20:4(6Z,8E,10E,14Z)-2OH(5S,12R)); PC(22:5(4Z,7Z,10Z,13Z,16Z)/20:4(7E,9E,11Z,13E)-3OH(5S,6R,15S)); PC(22:5(4Z,7Z,10Z,13Z,16Z)/20:4(8Z,11Z,14Z,17Z)-2OH(5S,6R)); PC(22:5(4Z,7Z,10Z,13Z,16Z)/20:5(5Z,8Z,10E,14Z,17Z)-OH(12)); PC(22:5(4Z,7Z,10Z,13Z,16Z)/20:5(5Z,8Z,11Z,14Z,16E)-OH(18)); PC(22:5(4Z,7Z,10Z,13Z,16Z)/20:5(5Z,8Z,11Z,14Z,16E)-OH(18R)); PC(22:5(4Z,7Z,10Z,13Z,16Z)/20:5(6E,8Z,11Z,14Z,17Z)-OH(5)); PC(22:5(4Z,7Z,10Z,13Z,16Z)/20:5(7Z,9Z,11E,13E,17Z)-3OH(5,6,15)); PC(22:5(4Z,7Z,10Z,13Z,16Z)/22:5(4Z,7Z,10Z,13Z,19Z)-O(16,17)); PC(22:5(4Z,7Z,10Z,13Z,16Z)/22:6(4Z,7Z,10Z,12E,16Z,19Z)-OH(14)); PC(22:5(4Z,7Z,10Z,13Z,16Z)/22:6(4Z,7Z,10Z,13E,15E,19Z)-OH(17)); PC(22:5(4Z,7Z,10Z,13Z,16Z)/22:6(4Z,7Z,11E,13Z,15E,19Z)-2OH(10S,17)); PC(22:5(4Z,7Z,10Z,13Z,16Z)/22:6(4Z,8Z,10Z,13Z,16Z,19Z)-OH(7)); PC(22:5(4Z,7Z,10Z,13Z,16Z)/22:6(5Z,7Z,10Z,13Z,16Z,19Z)-OH(4)); PC(22:5(4Z,7Z,10Z,13Z,16Z)/22:6(5Z,8E,10Z,13Z,15E,19Z)-2OH(7S, 17S)); PC(22:5(4Z,7Z,10Z,13Z,16Z)/5-iso PGF2VI); PC(22:5(4Z,7Z,10Z,13Z,16Z)/6 keto-PGF1alpha); PC(22:5(4Z,7Z,10Z,13Z,16Z)/LTE4); PC(22:5(4Z,7Z,10Z,13Z,16Z)/PGD1); PC(22:5(4Z,7Z,10Z,13Z,16Z)/PGD2); PC(22:5(4Z,7Z,10Z,13Z,16Z)/PGE1); PC(22:5(4Z,7Z,10Z,13Z,16Z)/PGE2); PC(22:5(4Z,7Z,10Z,13Z,16Z)/PGF1alpha); PC(22:5(4Z,7Z,10Z,13Z,16Z)/PGF2alpha); PC(22:5(4Z,7Z,10Z,13Z,16Z)/PGJ2); PC(22:5(4Z,7Z,10Z,13Z,16Z)/TXB2); PC(22:5(4Z,7Z,10Z,13Z,19Z)-O(16,17)/14:0); PC(22:5(4Z,7Z,10Z,13Z,19Z)-O(16,17)/14:1(9Z)); PC(22:5(4Z,7Z,10Z,13Z,19Z)-O(16,17)/15:0); PC(22:5(4Z,7Z,10Z,13Z,19Z)-O(16,17)/16:0); PC(22:5(4Z,7Z,10Z,13Z,19Z)-O(16,17)/16:1(9Z)); PC(22:5(4Z,7Z,10Z,13Z,19Z)-O(16,17)/17:0); PC(22:5(4Z,7Z,10Z,13Z,19Z)-O(16,17)/18:0); PC(22:5(4Z,7Z,10Z,13Z,19Z)-O(16,17)/18:1(11Z)); PC(22:5(4Z,7Z,10Z,13Z,19Z)-O(16,17)/18:1(9Z)); PC(22:5(4Z,7Z,10Z,13Z,19Z)-O(16,17)/18:2(9Z,12Z)); PC(22:5(4Z,7Z,10Z,13Z,19Z)-O(16,17)/18:3(6Z,9Z,12Z)); PC(22:5(4Z,7Z,10Z,13Z,19Z)-O(16,17)/18:3(9Z,12Z,15Z)); PC(22:5(4Z,7Z,10Z,13Z,19Z)-O(16,17)/18:4(6Z,9Z,12Z,15Z)); PC(22:5(4Z,7Z,10Z,13Z,19Z)-O(16,17)/20:0); PC(22:5(4Z,7Z,10Z,13Z,19Z)-O(16,17)/20:1(11Z)); PC(22:5(4Z,7Z,10Z,13Z,19Z)-O(16,17)/20:2(11Z,14Z)); PC(22:5(4Z,7Z,10Z,13Z,19Z)-O(16,17)/20:3(5Z,8Z,11Z)); PC(22:5(4Z,7Z,10Z,13Z,19Z)-O(16,17)/20:3(8Z,11Z,14Z)); PC(22:5(4Z,7Z,10Z,13Z,19Z)-O(16,17)/20:4(5Z,8Z,11Z,14Z)); PC(22:5(4Z,7Z,10Z,13Z,19Z)-O(16,17)/20:4(8Z,11Z,14Z,17Z)); PC(22:5(4Z,7Z,10Z,13Z,19Z)-O(16,17)/20:5(5Z,8Z,11Z,14Z,17Z)); PC(22:5(4Z,7Z,10Z,13Z,19Z)-O(16,17)/22:0); PC(22:5(4Z,7Z,10Z,13Z,19Z)-O(16,17)/22:1(13Z)); PC(22:5(4Z,7Z,10Z,13Z,19Z)-O(16,17)/22:2(13Z,16Z)); PC(22:5(4Z,7Z,10Z,13Z,19Z)-O(16,17)/22:3(10Z,13Z,16Z)); PC(22:5(4Z,7Z,10Z,13Z,19Z)-O(16,17)/22:4(7Z,10Z,13Z,16Z)); PC(22:5(4Z,7Z,10Z,13Z,19Z)-O(16,17)/22:5(4Z,7Z,10Z,13Z,16Z)); PC(22:5(4Z,7Z,10Z,13Z,19Z)-O(16,17)/22:5(7Z,10Z,13Z,16Z,19Z)); PC(22:5(4Z,7Z,10Z,13Z,19Z)-O(16,17)/22:6(4Z,7Z,10Z,13Z,16Z,19Z)); PC(22:5(4Z,7Z,10Z,13Z,19Z)-O(16,17)/24:0); PC(22:5(4Z,7Z,10Z,13Z,19Z)-O(16,17)/24:1(15Z)); PC(22:5(4Z,7Z,10Z,13Z,19Z)-O(16,17)/2:0); PC(22:5(4Z,7Z,10Z,13Z,19Z)-O(16,17)/DiMe(11,3)); PC(22:5(4Z,7Z,10Z,13Z,19Z)-O(16,17)/DiMe(11,5)); PC(22:5(4Z,7Z,10Z,13Z,19Z)-O(16,17)/DiMe(13,5)); PC(22:5(4Z,7Z,10Z,13Z,19Z)-O(16,17)/DiMe(9,3)); PC(22:5(4Z,7Z,10Z,13Z,19Z)-O(16,17)/DiMe(9,5)); PC(22:5(4Z,7Z,10Z,13Z,19Z)-O(16,17)/P-16:0); PC(22:5(4Z,7Z,10Z,13Z,19Z)-O(16,17)/P-18:0); PC(22:5(4Z,7Z,10Z,13Z,19Z)-O(16,17)/P-18:1(11Z)); PC(22:5(4Z,7Z,10Z,13Z,19Z)-O(16,17)/P-18:1(9Z)); PC(22:5(7Z,10Z,13Z,16Z,19Z)/18:1(12Z)-2OH(9,10)); PC(22:5(7Z,10Z,13Z,16Z,19Z)/18:1(12Z)-O(9S,10R)); PC(22:5(7Z,10Z,13Z,16Z,19Z)/18:1(9Z)-O(12,13)); PC(22:5(7Z,10Z,13Z,16Z,19Z)/18:2(10E,12Z)+=O(9)); PC(22:5(7Z,10Z,13Z,16Z,19Z)/18:2(9Z,11E)+=O(13)); PC(22:5(7Z,10Z,13Z,16Z,19Z)/18:3(10,12,15)-OH(9)); PC(22:5(7Z,10Z,13Z,16Z,19Z)/18:3(9,11,15)-OH(13)); PC(22:5(7Z,10Z,13Z,16Z,19Z)/20:3(5Z,11Z,14Z)-O(8,9)); PC(22:5(7Z,10Z,13Z,16Z,19Z)/20:3(5Z,8Z,11Z)-O(14R,15S)); PC(22:5(7Z,10Z,13Z,16Z,19Z)/20:3(5Z,8Z,14Z)-O(11S,12R)); PC(22:5(7Z,10Z,13Z,16Z,19Z)/20:3(6,8,11)-OH(5)); PC(22:5(7Z,10Z,13Z,16Z,19Z)/20:3(8Z,11Z,14Z)-2OH(5,6)); PC(22:5(7Z,10Z,13Z,16Z,19Z)/20:3(8Z,11Z,14Z)-O(5,6)); PC(22:5(7Z,10Z,13Z,16Z,19Z)/20:4(5E,8Z,12Z,14Z)-OH(11R)); PC(22:5(7Z,10Z,13Z,16Z,19Z)/20:4(5Z,7E,11Z,14Z)-OH(9)); PC(22:5(7Z,10Z,13Z,16Z,19Z)/20:4(5Z,8Z,10E,14Z)-OH(12S)); PC(22:5(7Z,10Z,13Z,16Z,19Z)/20:4(5Z,8Z,11Z,13E)+=O(15)); PC(22:5(7Z,10Z,13Z,16Z,19Z)/20:4(5Z,8Z,11Z,13E)-OH(15S)); PC(22:5(7Z,10Z,13Z,16Z,19Z)/20:4(5Z,8Z,11Z,14Z)-OH(16R)); PC(22:5(7Z,10Z,13Z,16Z,19Z)/20:4(5Z,8Z,11Z,14Z)-OH(17)); PC(22:5(7Z,10Z,13Z,16Z,19Z)/20:4(5Z,8Z,11Z,14Z)-OH(18R)); PC(22:5(7Z,10Z,13Z,16Z,19Z)/20:4(5Z,8Z,11Z,14Z)-OH(19S)); PC(22:5(7Z,10Z,13Z,16Z,19Z)/20:4(5Z,8Z,11Z,14Z)-OH(20)); PC(22:5(7Z,10Z,13Z,16Z,19Z)/20:4(6E,8Z,11Z,13E)-2OH(5S,15S)); PC(22:5(7Z,10Z,13Z,16Z,19Z)/20:4(6E,8Z,11Z,14Z)+=O(5)); PC(22:5(7Z,10Z,13Z,16Z,19Z)/20:4(6E,8Z,11Z,14Z)-OH(5S)); PC(22:5(7Z,10Z,13Z,16Z,19Z)/20:4(6Z,8E,10E,14Z)-2OH(5S,12R)); PC(22:5(7Z,10Z,13Z,16Z,19Z)/20:4(7E,9E,11Z,13E)-3OH(5S,6R,15S)); PC(22:5(7Z,10Z,13Z,16Z,19Z)/20:4(8Z,11Z,14Z,17Z)-2OH(5S,6R)); PC(22:5(7Z,10Z,13Z,16Z,19Z)/20:5(5Z,8Z,10E,14Z,17Z)-OH(12)); PC(22:5(7Z,10Z,13Z,16Z,19Z)/20:5(5Z,8Z,11Z,14Z,16E)-OH(18)); PC(22:5(7Z,10Z,13Z,16Z,19Z)/20:5(5Z,8Z,11Z,14Z,16E)-OH(18R)); PC(22:5(7Z,10Z,13Z,16Z,19Z)/20:5(6E,8Z,11Z,14Z,17Z)-OH(5)); PC(22:5(7Z,10Z,13Z,16Z,19Z)/20:5(7Z,9Z,11E,13E,17Z)-3OH(5,6,15)); PC(22:5(7Z,10Z,13Z,16Z,19Z)/22:5(4Z,7Z,10Z,13Z,19Z)-O(16,17)); PC(22:5(7Z,10Z,13Z,16Z,19Z)/22:6(4Z,7Z,10Z,12E,16Z,19Z)-OH(14)); PC(22:5(7Z,10Z,13Z,16Z,19Z)/22:6(4Z,7Z,10Z,13E,15E,19Z)-OH(17)); PC(22:5(7Z,10Z,13Z,16Z,19Z)/22:6(4Z,7Z,11E,13Z,15E,19Z)-2OH(10S,17)); PC(22:5(7Z,10Z,13Z,16Z,19Z)/22:6(4Z,8Z,10Z,13Z,16Z,19Z)-OH(7)); PC(22:5(7Z,10Z,13Z,16Z,19Z)/22:6(5Z,7Z,10Z,13Z,16Z,19Z)-OH(4)); PC(22:5(7Z,10Z,13Z,16Z,19Z)/22:6(5Z,8E,10Z,13Z,15E,19Z)-2OH(7S, 17S)); PC(22:5(7Z,10Z,13Z,16Z,19Z)/5-iso PGF2VI); PC(22:5(7Z,10Z,13Z,16Z,19Z)/6 keto-PGF1alpha); PC(22:5(7Z,10Z,13Z,16Z,19Z)/LTE4); PC(22:5(7Z,10Z,13Z,16Z,19Z)/PGD1); PC(22:5(7Z,10Z,13Z,16Z,19Z)/PGD2); PC(22:5(7Z,10Z,13Z,16Z,19Z)/PGE1); PC(22:5(7Z,10Z,13Z,16Z,19Z)/PGE2); PC(22:5(7Z,10Z,13Z,16Z,19Z)/PGF1alpha); PC(22:5(7Z,10Z,13Z,16Z,19Z)/PGF2alpha); PC(22:5(7Z,10Z,13Z,16Z,19Z)/PGJ2); PC(22:5(7Z,10Z,13Z,16Z,19Z)/TXB2); PC(22:6(4Z,7Z,10Z,12E,16Z,19Z)-OH(14)/14:0); PC(22:6(4Z,7Z,10Z,12E,16Z,19Z)-OH(14)/14:1(9Z)); PC(22:6(4Z,7Z,10Z,12E,16Z,19Z)-OH(14)/15:0); PC(22:6(4Z,7Z,10Z,12E,16Z,19Z)-OH(14)/16:0); PC(22:6(4Z,7Z,10Z,12E,16Z,19Z)-OH(14)/16:1(9Z)); PC(22:6(4Z,7Z,10Z,12E,16Z,19Z)-OH(14)/17:0); PC(22:6(4Z,7Z,10Z,12E,16Z,19Z)-OH(14)/18:0); PC(22:6(4Z,7Z,10Z,12E,16Z,19Z)-OH(14)/18:1(11Z)); PC(22:6(4Z,7Z,10Z,12E,16Z,19Z)-OH(14)/18:1(9Z)); PC(22:6(4Z,7Z,10Z,12E,16Z,19Z)-OH(14)/18:2(9Z,12Z)); PC(22:6(4Z,7Z,10Z,12E,16Z,19Z)-OH(14)/18:3(6Z,9Z,12Z)); PC(22:6(4Z,7Z,10Z,12E,16Z,19Z)-OH(14)/18:3(9Z,12Z,15Z)); PC(22:6(4Z,7Z,10Z,12E,16Z,19Z)-OH(14)/18:4(6Z,9Z,12Z,15Z)); PC(22:6(4Z,7Z,10Z,12E,16Z,19Z)-OH(14)/20:0); PC(22:6(4Z,7Z,10Z,12E,16Z,19Z)-OH(14)/20:1(11Z)); PC(22:6(4Z,7Z,10Z,12E,16Z,19Z)-OH(14)/20:2(11Z,14Z)); PC(22:6(4Z,7Z,10Z,12E,16Z,19Z)-OH(14)/20:3(5Z,8Z,11Z)); PC(22:6(4Z,7Z,10Z,12E,16Z,19Z)-OH(14)/20:3(8Z,11Z,14Z)); PC(22:6(4Z,7Z,10Z,12E,16Z,19Z)-OH(14)/20:4(5Z,8Z,11Z,14Z)); PC(22:6(4Z,7Z,10Z,12E,16Z,19Z)-OH(14)/20:4(8Z,11Z,14Z,17Z)); PC(22:6(4Z,7Z,10Z,12E,16Z,19Z)-OH(14)/20:5(5Z,8Z,11Z,14Z,17Z)); PC(22:6(4Z,7Z,10Z,12E,16Z,19Z)-OH(14)/22:0); PC(22:6(4Z,7Z,10Z,12E,16Z,19Z)-OH(14)/22:1(13Z)); PC(22:6(4Z,7Z,10Z,12E,16Z,19Z)-OH(14)/22:2(13Z,16Z)); PC(22:6(4Z,7Z,10Z,12E,16Z,19Z)-OH(14)/22:3(10Z,13Z,16Z)); PC(22:6(4Z,7Z,10Z,12E,16Z,19Z)-OH(14)/22:4(7Z,10Z,13Z,16Z)); PC(22:6(4Z,7Z,10Z,12E,16Z,19Z)-OH(14)/22:5(4Z,7Z,10Z,13Z,16Z)); PC(22:6(4Z,7Z,10Z,12E,16Z,19Z)-OH(14)/22:5(7Z,10Z,13Z,16Z,19Z)); PC(22:6(4Z,7Z,10Z,12E,16Z,19Z)-OH(14)/22:6(4Z,7Z,10Z,13Z,16Z,19Z)); PC(22:6(4Z,7Z,10Z,12E,16Z,19Z)-OH(14)/24:0); PC(22:6(4Z,7Z,10Z,12E,16Z,19Z)-OH(14)/24:1(15Z)); PC(22:6(4Z,7Z,10Z,12E,16Z,19Z)-OH(14)/2:0); PC(22:6(4Z,7Z,10Z,12E,16Z,19Z)-OH(14)/DiMe(11,3)); PC(22:6(4Z,7Z,10Z,12E,16Z,19Z)-OH(14)/DiMe(13,5)); PC(22:6(4Z,7Z,10Z,12E,16Z,19Z)-OH(14)/DiMe(9,3)); PC(22:6(4Z,7Z,10Z,12E,16Z,19Z)-OH(14)/DiMe(9,5)); PC(22:6(4Z,7Z,10Z,12E,16Z,19Z)-OH(14)/P-16:0); PC(22:6(4Z,7Z,10Z,12E,16Z,19Z)-OH(14)/P-18:0); PC(22:6(4Z,7Z,10Z,12E,16Z,19Z)-OH(14)/P-18:1(11Z)); PC(22:6(4Z,7Z,10Z,12E,16Z,19Z)-OH(14)/P-18:1(9Z)); PC(22:6(4Z,7Z,10Z,13E,15E,19Z)-OH(17)/14:0); PC(22:6(4Z,7Z,10Z,13E,15E,19Z)-OH(17)/14:1(9Z)); PC(22:6(4Z,7Z,10Z,13E,15E,19Z)-OH(17)/15:0); PC(22:6(4Z,7Z,10Z,13E,15E,19Z)-OH(17)/16:0); PC(22:6(4Z,7Z,10Z,13E,15E,19Z)-OH(17)/16:1(9Z)); PC(22:6(4Z,7Z,10Z,13E,15E,19Z)-OH(17)/17:0); PC(22:6(4Z,7Z,10Z,13E,15E,19Z)-OH(17)/18:0); PC(22:6(4Z,7Z,10Z,13E,15E,19Z)-OH(17)/18:1(11Z)); PC(22:6(4Z,7Z,10Z,13E,15E,19Z)-OH(17)/18:1(9Z)); PC(22:6(4Z,7Z,10Z,13E,15E,19Z)-OH(17)/18:2(9Z,12Z)); PC(22:6(4Z,7Z,10Z,13E,15E,19Z)-OH(17)/18:3(6Z,9Z,12Z)); PC(22:6(4Z,7Z,10Z,13E,15E,19Z)-OH(17)/18:3(9Z,12Z,15Z)); PC(22:6(4Z,7Z,10Z,13E,15E,19Z)-OH(17)/18:4(6Z,9Z,12Z,15Z)); PC(22:6(4Z,7Z,10Z,13E,15E,19Z)-OH(17)/20:0); PC(22:6(4Z,7Z,10Z,13E,15E,19Z)-OH(17)/20:1(11Z)); PC(22:6(4Z,7Z,10Z,13E,15E,19Z)-OH(17)/20:2(11Z,14Z)); PC(22:6(4Z,7Z,10Z,13E,15E,19Z)-OH(17)/20:3(5Z,8Z,11Z)); PC(22:6(4Z,7Z,10Z,13E,15E,19Z)-OH(17)/20:3(8Z,11Z,14Z)); PC(22:6(4Z,7Z,10Z,13E,15E,19Z)-OH(17)/20:4(5Z,8Z,11Z,14Z)); PC(22:6(4Z,7Z,10Z,13E,15E,19Z)-OH(17)/20:4(8Z,11Z,14Z,17Z)); PC(22:6(4Z,7Z,10Z,13E,15E,19Z)-OH(17)/20:5(5Z,8Z,11Z,14Z,17Z)); PC(22:6(4Z,7Z,10Z,13E,15E,19Z)-OH(17)/22:0); PC(22:6(4Z,7Z,10Z,13E,15E,19Z)-OH(17)/22:1(13Z)); PC(22:6(4Z,7Z,10Z,13E,15E,19Z)-OH(17)/22:2(13Z,16Z)); PC(22:6(4Z,7Z,10Z,13E,15E,19Z)-OH(17)/22:3(10Z,13Z,16Z)); PC(22:6(4Z,7Z,10Z,13E,15E,19Z)-OH(17)/22:4(7Z,10Z,13Z,16Z)); PC(22:6(4Z,7Z,10Z,13E,15E,19Z)-OH(17)/22:5(4Z,7Z,10Z,13Z,16Z)); PC(22:6(4Z,7Z,10Z,13E,15E,19Z)-OH(17)/22:5(7Z,10Z,13Z,16Z,19Z)); PC(22:6(4Z,7Z,10Z,13E,15E,19Z)-OH(17)/22:6(4Z,7Z,10Z,13Z,16Z,19Z)); PC(22:6(4Z,7Z,10Z,13E,15E,19Z)-OH(17)/24:0); PC(22:6(4Z,7Z,10Z,13E,15E,19Z)-OH(17)/24:1(15Z)); PC(22:6(4Z,7Z,10Z,13E,15E,19Z)-OH(17)/2:0); PC(22:6(4Z,7Z,10Z,13E,15E,19Z)-OH(17)/DiMe(11,3)); PC(22:6(4Z,7Z,10Z,13E,15E,19Z)-OH(17)/DiMe(11,5)); PC(22:6(4Z,7Z,10Z,13E,15E,19Z)-OH(17)/DiMe(13,5)); PC(22:6(4Z,7Z,10Z,13E,15E,19Z)-OH(17)/DiMe(9,3)); PC(22:6(4Z,7Z,10Z,13E,15E,19Z)-OH(17)/DiMe(9,5)); PC(22:6(4Z,7Z,10Z,13E,15E,19Z)-OH(17)/P-16:0); PC(22:6(4Z,7Z,10Z,13E,15E,19Z)-OH(17)/P-18:0); PC(22:6(4Z,7Z,10Z,13E,15E,19Z)-OH(17)/P-18:1(11Z)); PC(22:6(4Z,7Z,10Z,13E,15E,19Z)-OH(17)/P-18:1(9Z)); PC(22:6(4Z,7Z,10Z,13Z,16Z,19Z)/18:1(12Z)-2OH(9,10)); PC(22:6(4Z,7Z,10Z,13Z,16Z,19Z)/18:1(12Z)-O(9S,10R)); PC(22:6(4Z,7Z,10Z,13Z,16Z,19Z)/18:1(9Z)-O(12,13)); PC(22:6(4Z,7Z,10Z,13Z,16Z,19Z)/18:2(10E,12Z)+=O(9)); PC(22:6(4Z,7Z,10Z,13Z,16Z,19Z)/18:2(9Z,11E)+=O(13)); PC(22:6(4Z,7Z,10Z,13Z,16Z,19Z)/18:3(10,12,15)-OH(9)); PC(22:6(4Z,7Z,10Z,13Z,16Z,19Z)/18:3(9,11,15)-OH(13)); PC(22:6(4Z,7Z,10Z,13Z,16Z,19Z)/20:3(5Z,11Z,14Z)-O(8,9)); PC(22:6(4Z,7Z,10Z,13Z,16Z,19Z)/20:3(5Z,8Z,11Z)-O(14R,15S)); PC(22:6(4Z,7Z,10Z,13Z,16Z,19Z)/20:3(5Z,8Z,14Z)-O(11S,12R)); PC(22:6(4Z,7Z,10Z,13Z,16Z,19Z)/20:3(6,8,11)-OH(5)); PC(22:6(4Z,7Z,10Z,13Z,16Z,19Z)/20:3(8Z,11Z,14Z)-2OH(5,6)); PC(22:6(4Z,7Z,10Z,13Z,16Z,19Z)/20:3(8Z,11Z,14Z)-O(5,6)); PC(22:6(4Z,7Z,10Z,13Z,16Z,19Z)/20:4(5E,8Z,12Z,14Z)-OH(11R)); PC(22:6(4Z,7Z,10Z,13Z,16Z,19Z)/20:4(5Z,7E,11Z,14Z)-OH(9)); PC(22:6(4Z,7Z,10Z,13Z,16Z,19Z)/20:4(5Z,8Z,10E,14Z)-OH(12S)); PC(22:6(4Z,7Z,10Z,13Z,16Z,19Z)/20:4(5Z,8Z,11Z,13E)+=O(15)); PC(22:6(4Z,7Z,10Z,13Z,16Z,19Z)/20:4(5Z,8Z,11Z,13E)-OH(15S)); PC(22:6(4Z,7Z,10Z,13Z,16Z,19Z)/20:4(5Z,8Z,11Z,14Z)-OH(16R)); PC(22:6(4Z,7Z,10Z,13Z,16Z,19Z)/20:4(5Z,8Z,11Z,14Z)-OH(17)); PC(22:6(4Z,7Z,10Z,13Z,16Z,19Z)/20:4(5Z,8Z,11Z,14Z)-OH(18R)); PC(22:6(4Z,7Z,10Z,13Z,16Z,19Z)/20:4(5Z,8Z,11Z,14Z)-OH(19S)); PC(22:6(4Z,7Z,10Z,13Z,16Z,19Z)/20:4(5Z,8Z,11Z,14Z)-OH(20))